Fatty acid metabolism - Desulfotomaculum nigrificans
KEGG pathway dca01212
Organism: Desulfotomaculum nigrificans (Prokaryotes > Bacteria > Clostridia > Desulfotomaculum)
Derived from the reference map by orthology, which does not show that the pathway is active here.
Only part of this genome's gene assignments is listed here.
Class: Pathway map

[Fatty acid biosynthesis, elongation (module M00083, complete in this genome)]
Step 1: Acetyl-[acyl-carrier protein] + Malonyl-[acyl-carrier protein] => Acetoacetyl-[acp]. Acetyl-[acyl-carrier protein] + Malonyl-[acyl-carrier protein] <=> Acetoacetyl-[acp] + CO2 + Acyl-carrier protein (R04355, EC 2.3.1.179). Catalysed by 3-oxoacyl-[acyl-carrier-protein] synthase II: Desca_1088.
Step 2: Acetoacetyl-[acp] => (3R)-3-Hydroxybutanoyl-[acyl-carrier protein]. (3R)-3-Hydroxybutanoyl-[acyl-carrier protein] + NADP+ <=> Acetoacetyl-[acp] + NADPH + H+ (R04533, EC 1.1.1.100). Catalysed by 3-oxoacyl-[acyl-carrier protein] reductase: Desca_1086.
Step 3: (3R)-3-Hydroxybutanoyl-[acyl-carrier protein] => But-2-enoyl-[acyl-carrier protein]. (3R)-3-Hydroxybutanoyl-[acyl-carrier protein] <=> But-2-enoyl-[acyl-carrier protein] + H2O (R04428, EC 4.2.1.59). Catalysed by 3-hydroxyacyl-[acyl-carrier-protein] dehydratase: Desca_2577.
Step 4: But-2-enoyl-[acyl-carrier protein] => Butyryl-[acp]. Butyryl-[acp] + NAD+ <=> But-2-enoyl-[acyl-carrier protein] + NADH + H+ (R04429, EC 1.3.1.9). Catalysed by enoyl-[acyl-carrier protein] reductase II: Desca_1084.
Step 5: Butyryl-[acp] + Malonyl-[acyl-carrier protein] => 3-Oxohexanoyl-[acp]. Butyryl-[acp] + Malonyl-[acyl-carrier protein] <=> 3-Oxohexanoyl-[acp] + CO2 + Acyl-carrier protein (R04952, EC 2.3.1.179). Catalysed by 3-oxoacyl-[acyl-carrier-protein] synthase II: Desca_1088.
Step 6: 3-Oxohexanoyl-[acp] => (3R)-3-Hydroxyhexanoyl-[acyl-carrier protein]. (3R)-3-Hydroxyhexanoyl-[acyl-carrier protein] + NADP+ <=> 3-Oxohexanoyl-[acp] + NADPH + H+ (R04953, EC 1.1.1.100). Catalysed by 3-oxoacyl-[acyl-carrier protein] reductase: Desca_1086.
Step 7: (3R)-3-Hydroxyhexanoyl-[acyl-carrier protein] => trans-Hex-2-enoyl-[acp]. (3R)-3-Hydroxyhexanoyl-[acyl-carrier protein] <=> trans-Hex-2-enoyl-[acp] + H2O (R04954, EC 4.2.1.59). Catalysed by 3-hydroxyacyl-[acyl-carrier-protein] dehydratase: Desca_2577.
Step 8: trans-Hex-2-enoyl-[acp] => Hexanoyl-[acp]. Hexanoyl-[acp] + NAD+ <=> trans-Hex-2-enoyl-[acp] + NADH + H+ (R04955, EC 1.3.1.9). Catalysed by enoyl-[acyl-carrier protein] reductase II: Desca_1084.
Step 9: Hexanoyl-[acp] + Malonyl-[acyl-carrier protein] => 3-Oxooctanoyl-[acp]. Hexanoyl-[acp] + Malonyl-[acyl-carrier protein] <=> 3-Oxooctanoyl-[acp] + CO2 + Acyl-carrier protein (R04957, EC 2.3.1.179). Catalysed by 3-oxoacyl-[acyl-carrier-protein] synthase II: Desca_1088.
Step 10: 3-Oxooctanoyl-[acp] => (3R)-3-Hydroxyoctanoyl-[acyl-carrier protein]. (3R)-3-Hydroxyoctanoyl-[acyl-carrier protein] + NADP+ <=> 3-Oxooctanoyl-[acp] + NADPH + H+ (R04536, EC 1.1.1.100). Catalysed by 3-oxoacyl-[acyl-carrier protein] reductase: Desca_1086.
Step 11: (3R)-3-Hydroxyoctanoyl-[acyl-carrier protein] => trans-Oct-2-enoyl-[acp]. (3R)-3-Hydroxyoctanoyl-[acyl-carrier protein] <=> trans-Oct-2-enoyl-[acp] + H2O (R04537, EC 4.2.1.59). Catalysed by 3-hydroxyacyl-[acyl-carrier-protein] dehydratase: Desca_2577.
Step 12: trans-Oct-2-enoyl-[acp] => Octanoyl-[acp]. Octanoyl-[acp] + NAD+ <=> trans-Oct-2-enoyl-[acp] + NADH + H+ (R04958, EC 1.3.1.9). Catalysed by enoyl-[acyl-carrier protein] reductase II: Desca_1084.
Step 13: Octanoyl-[acp] + Malonyl-[acyl-carrier protein] => 3-Oxodecanoyl-[acp]. Octanoyl-[acp] + Malonyl-[acyl-carrier protein] <=> 3-Oxodecanoyl-[acp] + CO2 + Acyl-carrier protein (R04960, EC 2.3.1.179). Catalysed by 3-oxoacyl-[acyl-carrier-protein] synthase II: Desca_1088.
Step 14: 3-Oxodecanoyl-[acp] => (3R)-3-Hydroxydecanoyl-[acyl-carrier protein]. (3R)-3-Hydroxydecanoyl-[acyl-carrier protein] + NADP+ <=> 3-Oxodecanoyl-[acp] + NADPH (R04534, EC 1.1.1.100). Catalysed by 3-oxoacyl-[acyl-carrier protein] reductase: Desca_1086.
Step 15: (3R)-3-Hydroxydecanoyl-[acyl-carrier protein] => trans-Dec-2-enoyl-[acp]. (3R)-3-Hydroxydecanoyl-[acyl-carrier protein] <=> trans-Dec-2-enoyl-[acp] + H2O (R04535, EC 4.2.1.59). Catalysed by 3-hydroxyacyl-[acyl-carrier-protein] dehydratase: Desca_2577.
Step 16: trans-Dec-2-enoyl-[acp] => Decanoyl-[acp]. Decanoyl-[acp] + NAD+ <=> trans-Dec-2-enoyl-[acp] + NADH + H+ (R04961, EC 1.3.1.9). Catalysed by enoyl-[acyl-carrier protein] reductase II: Desca_1084.
Step 17: Decanoyl-[acp] + Malonyl-[acyl-carrier protein] => 3-Oxododecanoyl-[acp]. Decanoyl-[acp] + Malonyl-[acyl-carrier protein] <=> 3-Oxododecanoyl-[acp] + CO2 + Acyl-carrier protein (R04963, EC 2.3.1.179). Catalysed by 3-oxoacyl-[acyl-carrier-protein] synthase II: Desca_1088.
Step 18: 3-Oxododecanoyl-[acp] => (3R)-3-Hydroxydodecanoyl-[acyl-carrier protein]. (3R)-3-Hydroxydodecanoyl-[acyl-carrier protein] + NADP+ <=> 3-Oxododecanoyl-[acp] + NADPH + H+ (R04964, EC 1.1.1.100). Catalysed by 3-oxoacyl-[acyl-carrier protein] reductase: Desca_1086.
Step 19: (3R)-3-Hydroxydodecanoyl-[acyl-carrier protein] => trans-Dodec-2-enoyl-[acp]. (3R)-3-Hydroxydodecanoyl-[acyl-carrier protein] <=> trans-Dodec-2-enoyl-[acp] + H2O (R04965, EC 4.2.1.59). Catalysed by 3-hydroxyacyl-[acyl-carrier-protein] dehydratase: Desca_2577.
Step 20: trans-Dodec-2-enoyl-[acp] => Dodecanoyl-[acyl-carrier protein]. Dodecanoyl-[acyl-carrier protein] + NAD+ <=> trans-Dodec-2-enoyl-[acp] + NADH + H+ (R04724, EC 1.3.1.9). Catalysed by enoyl-[acyl-carrier protein] reductase II: Desca_1084.
Step 21: Dodecanoyl-[acyl-carrier protein] + Malonyl-[acyl-carrier protein] => 3-Oxotetradecanoyl-[acp]. Dodecanoyl-[acyl-carrier protein] + Malonyl-[acyl-carrier protein] <=> 3-Oxotetradecanoyl-[acp] + CO2 + Acyl-carrier protein (R04726, EC 2.3.1.179). Catalysed by 3-oxoacyl-[acyl-carrier-protein] synthase II: Desca_1088.
Step 22: 3-Oxotetradecanoyl-[acp] => (3R)-3-Hydroxytetradecanoyl-[acyl-carrier protein]. (3R)-3-Hydroxytetradecanoyl-[acyl-carrier protein] + NADP+ <=> 3-Oxotetradecanoyl-[acp] + NADPH + H+ (R04566, EC 1.1.1.100). Catalysed by 3-oxoacyl-[acyl-carrier protein] reductase: Desca_1086.
Step 23: (3R)-3-Hydroxytetradecanoyl-[acyl-carrier protein] => trans-Tetradec-2-enoyl-[acp]. (3R)-3-Hydroxytetradecanoyl-[acyl-carrier protein] <=> trans-Tetradec-2-enoyl-[acp] + H2O (R04568, EC 4.2.1.59). Catalysed by 3-hydroxyacyl-[acyl-carrier-protein] dehydratase: Desca_2577.
Step 24: trans-Tetradec-2-enoyl-[acp] => Tetradecanoyl-[acp]. Tetradecanoyl-[acp] + NAD+ <=> trans-Tetradec-2-enoyl-[acp] + NADH + H+ (R04966, EC 1.3.1.9). Catalysed by enoyl-[acyl-carrier protein] reductase II: Desca_1084.
Step 25: Tetradecanoyl-[acp] + Malonyl-[acyl-carrier protein] => 3-Oxohexadecanoyl-[acp]. Tetradecanoyl-[acp] + Malonyl-[acyl-carrier protein] <=> 3-Oxohexadecanoyl-[acp] + CO2 + Acyl-carrier protein (R04968, EC 2.3.1.179). Catalysed by 3-oxoacyl-[acyl-carrier-protein] synthase II: Desca_1088.
Step 26: 3-Oxohexadecanoyl-[acp] => (3R)-3-Hydroxypalmitoyl-[acyl-carrier protein]. (3R)-3-Hydroxypalmitoyl-[acyl-carrier protein] + NADP+ <=> 3-Oxohexadecanoyl-[acp] + NADPH + H+ (R04543, EC 1.1.1.100). Catalysed by 3-oxoacyl-[acyl-carrier protein] reductase: Desca_1086.
Step 27: (3R)-3-Hydroxypalmitoyl-[acyl-carrier protein] => trans-Hexadec-2-enoyl-[acp]. (3R)-3-Hydroxypalmitoyl-[acyl-carrier protein] <=> trans-Hexadec-2-enoyl-[acp] + H2O (R04544, EC 4.2.1.59). Catalysed by 3-hydroxyacyl-[acyl-carrier-protein] dehydratase: Desca_2577.
Step 28: trans-Hexadec-2-enoyl-[acp] => Hexadecanoyl-[acp]. Hexadecanoyl-[acp] + NAD+ <=> trans-Hexadec-2-enoyl-[acp] + NADH + H+ (R04969, EC 1.3.1.9). Catalysed by enoyl-[acyl-carrier protein] reductase II: Desca_1084.

[Fatty acid biosynthesis, initiation (module M00082, partly present)]
Step 1: Acetyl-CoA => Malonyl-CoA. ATP + Acetyl-CoA + HCO3- <=> ADP + Orthophosphate + Malonyl-CoA (R00742, EC 6.4.1.2). Catalysed by acetyl-CoA carboxylase, biotin carboxylase subunit: Desca_2116; acetyl-CoA carboxylase carboxyl transferase subunit alpha: Desca_1698; acetyl-CoA carboxylase carboxyl transferase subunit beta: Desca_1699.
Step 2: Malonyl-CoA => Malonyl-[acyl-carrier protein]. Malonyl-CoA + Acyl-carrier protein <=> CoA + Malonyl-[acyl-carrier protein] (R01626, EC 2.3.1.39). Catalysed by [acyl-carrier-protein] S-malonyltransferase: Desca_1085.
Step 3: From the substrate of step 1: Acetyl-CoA => Acetyl-[acyl-carrier protein]. Reaction R01624.
Step 4: Acetyl-[acyl-carrier protein] + Malonyl-[acyl-carrier protein] => Acetoacetyl-[acp]. Reaction R04355 (Desca_1088), as in step 1 of module M00083.
- Alternative to steps 3-4: Acetyl-CoA + Malonyl-[acyl-carrier protein] => Acetoacetyl-[acp]. Acetyl-CoA + Malonyl-[acyl-carrier protein] <=> Acetoacetyl-[acp] + CoA + CO2 (R10707, EC 2.3.1.180). Catalysed by 3-oxoacyl-[acyl-carrier-protein] synthase III: Desca_1083.

[Further reactions]
- Hexadecanoic acid => Palmitoyl-CoA. ATP + Hexadecanoic acid + CoA <=> AMP + Palmitoyl-CoA + Diphosphate (R01280, EC 6.2.1.3). Catalysed by long-chain-fatty-acid---CoA ligase: Desca_0390.
- Hexadecanoyl-[acp] => 3-Oxostearoyl-[acp]. Hexadecanoyl-[acp] + Malonyl-[acyl-carrier protein] <=> 3-Oxostearoyl-[acp] + Acyl-carrier protein + CO2 (R07762, EC 2.3.1.179). Catalysed by 3-oxoacyl-[acyl-carrier-protein] synthase II: Desca_1088.
- 3-Oxostearoyl-[acp] => (3R)-3-Hydroxyoctadecanoyl-[acyl-carrier protein]. 3-Oxostearoyl-[acp] + NADPH + H+ <=> (3R)-3-Hydroxyoctadecanoyl-[acyl-carrier protein] + NADP+ (R07763, EC 1.1.1.100). Catalysed by 3-oxoacyl-[acyl-carrier protein] reductase: Desca_1086.
- (3R)-3-Hydroxyoctadecanoyl-[acyl-carrier protein] => (2E)-Octadecenoyl-[acp]. (3R)-3-Hydroxyoctadecanoyl-[acyl-carrier protein] <=> (2E)-Octadecenoyl-[acp] + H2O (R07764, EC 2.3.1.-, 4.2.1.-). Catalysed by 3-hydroxyacyl-[acyl-carrier-protein] dehydratase: Desca_2577.
- (2E)-Octadecenoyl-[acp] => Octadecanoyl-[acyl-carrier protein]. (2E)-Octadecenoyl-[acp] + NADH + H+ <=> Octadecanoyl-[acyl-carrier protein] + NAD+ (R07765, EC 1.3.1.9). Catalysed by enoyl-[acyl-carrier protein] reductase II: Desca_1084.

[Modules complete in this genome]
- beta-Oxidation, acyl-CoA synthesis (M00086)
- Fatty acid biosynthesis, elongation (M00083)

[Related pathways]
- Citrate cycle (TCA cycle)
